Retinol metabolism in an organism or community that the file does not name
Subsystem of BF_SR (itsamit/BovineGut), a genome-scale metabolic model of an organism or community that the file does not name. It holds 5 reactions and 4 genes.
The model file names no subsystems; reactions are grouped by the subsystem or pathway that their identifiers have in BiGG, VMH, KEGG or MetaCyc, so a group may be only a fragment of its pathway.

reaction | equation | compartment | EC | gene rule | PMID
Retinol:NAD+ oxidoreductase | Retinol + NAD <-> Retinal + NADH + H+ | c0sr | 1.1.1.1, 1.1.1.105 | fig|6666666.1104745.peg.243 | -
Palmitoyl-CoA:retinol O-acyltransferase | Palmitoyl-CoA + Retinol <-> Retinol palmitate + CoA | c0bf | 2.3.1.76 | fig|6666666.1032887.peg.539 | -
Acyl-CoA:retinol O-acyltransferase | Retinol + Acyl-CoA <-> Retinyl ester + CoA + H+ | c0bf | 2.3.1.76 | fig|6666666.1032887.peg.539 | -
Retinol:NAD+ oxidoreductase | NAD + Retinol <-> Retinal + NADH + H+ | c0bf | 1.1.1.1, 1.1.1.105 | fig|6666666.1032887.peg.578 or fig|6666666.1032887.peg.3597 | -
Palmitoyl-CoA:retinol O-acyltransferase | 11-cis-Retinol + Palmitoyl-CoA <-> 11-cis-Retinyl palmitate + CoA | c0bf | 2.3.1.76 | fig|6666666.1032887.peg.539 | -

Genes: fig|6666666.1104745.peg.243, fig|6666666.1032887.peg.539, fig|6666666.1032887.peg.578, fig|6666666.1032887.peg.3597